AGORA2 Escherichia coli DEC15A: Tyrosine metabolism
Organism: Escherichia coli DEC15A
19 reactions and 32 genes.

1. 3, 4-Dihydroxyphenylethyleneglycol:NAD+ Oxidoreductase, EC 1.1.1.1
   3,4-Dihydroxymandelaldehyde + H+ + NADH ⇌ 3,4-Dihydroxyphenylethyleneglycol + NAD+  (cytosol)
   Genes: BC78_RS00560 or WP_001443420.1 or BC78_RS16645 or BC78_RS22230 or WP_000737352.1 or BC78_RS02545 or BC78_RS15495

2. 3-Hydroxyphenylacetate,NADH:oxygen oxidoreductase (3-hydroxylating), EC 1.14.13.3
   3-Hydroxyphenylacetate + H+ + NADH + O2 → (3,4-dihydroxyphenyl)acetate + H2O + NAD+  (cytosol)
   Genes: BC78_RS00325 or WP_001175457.1

3. 3,4-dihydroxyphenylacetate 2,3-dioxygenase, EC 1.13.11.15
   (3,4-dihydroxyphenyl)acetate + O2 → 5-Carboxymethyl-2-hydroxymuconate semialdehyde + H+  (cytosol)
   Genes: (BC78_RS00295 or WP_000516983.1) or (WP_000516983.1 or BC78_RS00295)

4. 4 carboxy 2 hydroxymuconate 6 semialdehyde dehydrogenase, EC 1.1.1.312
   5-Carboxymethyl-2-hydroxymuconate semialdehyde + H2O + NAD+ → 5-Carboxymethyl-2-hydroxymuconate + 2 H+ + NADH  (cytosol)
   Genes: BC78_RS00290 or WP_000757512.1

5. 5 carboxymethyl 2 hydroxymuconate delta isomerase, EC 5.3.3.10
   5-Carboxymethyl-2-hydroxymuconate ⇌ 5-Carboxy-2-oxohept-3-enedioate  (cytosol)
   Genes: BC78_RS00300

6. 5 carboxy 2 oxohept 3 enedioate decarboxylation, EC 4.1.1.68
   5-Carboxy-2-oxohept-3-enedioate + H+ → 2-Hydroxyhepta-2-4-dienedioate + CO2  (cytosol)
   Genes: BC78_RS00285

7. 2-hydroxyhepta-2,4-diene-1,7-dioate isomerase, EC 4.1.1.68
   2-Hydroxyhepta-2-4-dienedioate ⇌ 2-Oxohept-3-ene-1,7-dioate  (cytosol)
   Genes: WP_000679076.1 or BC78_RS00285

8. 2-oxo-hept-3-ene-1,7-dioate hydratase, EC 4.2.1.-
   2-Oxohept-3-ene-1,7-dioate + H2O → 2,4-Dihydroxyhept-2-enedioate  (cytosol)
   Genes: BC78_RS00305 or WP_000459750.1

9. 2,4-dihydroxyhept-2-ene-1,7-dioic acid aldolase, EC 4.1.2.52
   2,4-Dihydroxyhept-2-enedioate → Pyruvate + Succinic semialdehyde  (cytosol)
   Genes: BC78_RS00310

10. Arogenate dehydrogenase (NAD+), EC 1.3.1.43
   L-Arogenate + NAD+ ⇌ CO2 + NADH + L-tyrosine  (cytosol)
   Genes: 868206.3.3248_10_23.peg

11. 2-iminoacetate synthase
   S-Adenosyl-L-methionine + NADPH + L-tyrosine ⇌ 5-Deoxyadenosine + H+ + Iminoglycine + L-methionine + NADP+ + p-Cresol  (cytosol)
   Genes: 868206.3.4818.peg

12. Tyrosine Transaminase, EC 2.6.1.1, 2.6.1.5, 2.6.1.57, 2.6.1.9
   2-Oxoglutarate + L-tyrosine ⇌ 3-(4-hydroxyphenyl)pyruvate + L-glutamate  (cytosol)
   Genes: 868206.3.1472_21.peg or 868206.3.1801_21.peg or 868206.3.2665_20.peg or 868206.3.4898_16.peg or 868206.3.5165_21.peg or 868206.3.968_21.peg

13. 4-Hydroxyphenylpyruvate:Oxygen Oxidoreductase, EC 1.13.11.27
   3-(4-hydroxyphenyl)pyruvate + O2 → CO2 + homogentisate  (cytosol)
   Genes: BC78_RS00860 or BC78_RS00860

14. 4-Hydroxyphenylpyruvate:oxygen oxidoreductase (decarboxylating)
   2 3-(4-hydroxyphenyl)pyruvate + O2 → 2 4-hydroxyphenylacetate + 2 CO2  (cytosol)
   Genes: WP_000815362.1

15. 4-hydroxyphenylacetate,nadh[c]:oxygen oxidoreductase (3-hydroxylating), EC 1.14.13.3
   4-hydroxyphenylacetate + H+ + NADH + O2 → (3,4-dihydroxyphenyl)acetate + H2O + NAD+  (cytosol)
   Genes: BC78_RS00325 or WP_001175457.1

16. 3-Maleylpyruvate cis-trans-isomerase
   Maleylpyruvate ⇌ 3-Fumarylpyruvate  (cytosol)
   Genes: WP_000861334.1

17. prephenate dehydrogenase, EC 1.3.1.12
   NAD+ + Prephenate → 3-(4-hydroxyphenyl)pyruvate + CO2 + NADH  (cytosol)
   Genes: 868206.3.3248_10_23.peg

18. PrephenateNADP+ oxidoreductase(decarboxylating), EC 1.3.1.13
   NADP+ + Prephenate → 3-(4-hydroxyphenyl)pyruvate + CO2 + NADPH  (cytosol)
   Genes: BC78_RS09240

19. Tyramine:Oxygen Oxidoreductase (Deaminating) (Flavin-Containing) (Cytosol), EC 1.4.3.21, 1.4.3.4, 1.4.9.2, 1.4.99.4
   H2O + O2 + Tyramine → (4-hydroxyphenyl)acetaldehyde + Hydrogen peroxide + Ammonium  (cytosol)
   Genes: BC78_RS16005